Amino sugar and nucleotide sugar metabolism in Riemerella anatipestifer (strain ATCC 11845 / DSM 15868 / JCM 9532 / NCTC 11014)
Subsystem of Path2Models BMID000000141249, a genome-scale metabolic model of Riemerella anatipestifer (strain ATCC 11845 / DSM 15868 / JCM 9532 / NCTC 11014). It holds 16 reactions and 14 genes.
The model assigns no subsystems; reactions are grouped by the KEGG pathway of their KEGG reaction, so a group may be only a fragment of its pathway. Arrows are two-way because the pipeline did not curate directions.

reaction | equation | compartment | EC | gene rule | PMID
UDP-glucose 4-epimerase | UDP-D-glucose(2-) <=> UDP-alpha-D-galactose | intracellular | 5.1.3.2 | galE [Riean_0384] | -
UDP-N-acetyl-D-glucosamine 4-epimerase | UDP-N-acetyl-alpha-D-glucosamine(2-) <=> UDP-N-acetyl-alpha-D-galactosamine | intracellular | 5.1.3.2, 5.1.3.7 | RIEAN_RS03800 [Riean_0758] | -
R06894 | H2O + 2 NAD(+) + UDP-N-acetyl-alpha-D-galactosamine <=> 2 H(+) + H(+) + 2 NADH(2-) + UDP-N-2-acetamido-2-deoxy-alpha-D-glucuronate | intracellular | 1.1.1.- | RIEAN_RS03795 [Riean_0757] | -
UDP-glucose:NAD+ 6-oxidoreductase | H2O + UDP-D-glucose(2-) + 2 NAD(+) <=> 3 H(+) + 2 NADH(2-) + UDP-alpha-D-glucuronate(3-) | intracellular | 1.1.1.22 | RIEAN_RS07530 [Riean_1488] | -
UDP-N-acetylmuramate:NADP+ oxidoreductase | H(+) + NADH(2-) + UDP-N-acetyl-3-O-(1-carboxylatovinyl)-alpha-D-glucosamine <=> UDP-N-acetyl-alpha-D-muramate + NAD(+) | intracellular | 1.1.1.158 | murB [Riean_1155] | -
UDP-N-acetylmuramate:NADP+ oxidoreductase | H(+) + UDP-N-acetyl-3-O-(1-carboxylatovinyl)-alpha-D-glucosamine + NADPH <=> NADP(+) + UDP-N-acetyl-alpha-D-muramate | intracellular | 1.1.1.158 | murB [Riean_1155] | -
Phosphoenolpyruvate:UDP-N-acetyl-D-glucosamine 1-carboxyvinyl-transferase | UDP-N-acetyl-alpha-D-glucosamine(2-) + phosphoenolpyruvate <=> UDP-N-acetyl-3-O-(1-carboxylatovinyl)-alpha-D-glucosamine + phosphate | intracellular | 2.5.1.7 | murA [Riean_1148] | -
alpha-D-Glucose 6-phosphate ketol-isomerase | beta-D-fructofuranose 6-phosphate(2-) <=> alpha-D-glucose 6-phosphate(2-) | intracellular | 5.3.1.9 | pgi [Riean_0764] | -
ATP:alpha-D-glucose 6-phosphotransferase | H(+) + alpha-D-glucose 6-phosphate(2-) + ADP <=> ATP + alpha-D-glucose | intracellular | 2.7.1.1, 2.7.1.2 | RIEAN_RS06825 [Riean_1346] or RIEAN_RS07905 [Riean_1552] | -
Polyphosphate:D-glucose 6-phosphotransferase | an oligophosphate + alpha-D-glucose <=> an oligophosphate + alpha-D-glucose 6-phosphate(2-) | intracellular | 2.7.1.63 | RIEAN_RS06825 [Riean_1346] or RIEAN_RS07905 [Riean_1552] | -
D-mannose-6-phosphate aldose-ketose-isomerase | beta-D-fructofuranose 6-phosphate(2-) <=> D-mannopyranose 6-phosphate(2-) | intracellular | 5.3.1.8 | RIEAN_RS05005 [Riean_0992] | -
D-mannose 6-phosphate 1,6-phosphomutase | alpha-D-mannose 1-phosphate(2-) <=> D-mannopyranose 6-phosphate(2-) | intracellular | 5.4.2.8 | glmM [Riean_1111] | -
GTP:alpha-D-mannose-1-phosphate guanylyltransferase | H(+) + GTP + alpha-D-mannose 1-phosphate(2-) <=> diphosphate(3-) + GDP-alpha-D-mannose | intracellular | 2.7.7.13 | RIEAN_RS06375 [Riean_1261] | -
GDP:D-mannose-1-phosphate guanylyltransferase | H(+) + GDP-alpha-D-mannose + phosphate <=> H(+) + GDP(2-) + alpha-D-mannose 1-phosphate(2-) | intracellular | 2.7.7.22 | RIEAN_RS06375 [Riean_1261] | -
L-glutamine:D-fructose-6-phosphate isomerase (deaminating) | L-glutamine zwitterion + beta-D-fructofuranose 6-phosphate(2-) <=> 2-ammonio-2-deoxy-D-glucopyranose 6-phosphate(1-) + L-glutamate | intracellular | 2.6.1.16 | glmS [Riean_1643] or RIEAN_RS00105 [Riean_0020] | -
D-glucosamine-6-phosphate aminohydrolase (ketol isomerizing) | H2O + 2-ammonio-2-deoxy-D-glucopyranose 6-phosphate(1-) <=> NH4(+) + beta-D-fructofuranose 6-phosphate(2-) | intracellular | 3.5.99.6 | RIEAN_RS00105 [Riean_0020] or glmS [Riean_1643] | -